One subsystem of Path2Models BMID000000140470, a genome-scale metabolic model of Shewanella loihica (strain ATCC BAA-1088 / PV-4): 1 reaction and 1 gene.
The model assigns no subsystems; reactions are grouped by the KEGG pathway of their KEGG reaction, so a group may be only a fragment of its pathway. Arrows are two-way because the pipeline did not curate directions.

1. 3-beta-hydroxysteroid dehydrogenase, EC 1.1.1.-, 1.1.1.145
   H(+) + NADH(2-) + campest-4-en-3-one <=> campest-4-en-3beta-ol + NAD(+)  (intracellular)
   Genes: MetaCyc_GHQJ_1772_MONOMER

Subsystem: Brassinosteroid biosynthesis